355276.3 (emmamglass/PATHGENN): Purine metabolism
Organism: Leptospira borgpetersenii serovar Hardjo-bovis str. L550
68 reactions and 123 genes.
The model file names no subsystems; reactions are grouped by the subsystem or pathway that their identifiers have in BiGG, VMH, KEGG or MetaCyc, so a group may be only a fragment of its pathway.
Gene identifiers with a prefix, such as lbl:LBL_2491, appear to be sequence matches in KEGG and can belong to other species.

1. 3.6.4.9-RXN (rxn38233_c), EC 3.6.1.15, 3.6.1.3, 3.6.1.5
   ATP + H2O → ADP + Phosphate + H+  (cytosol)
   Genes: lbl:LBL_2491 or bsun:A4G13_10170 or lbj:LBJ_1480 or ote:Oter_4394

2. Adenylate Cyclase, Nucleus (rxn35429_c), EC 4.6.1.1
   ATP → cAMP + PPi + H+  (cytosol)
   Genes: lgt:E4T54_05160 or arp:NIES39_E02730 or pmat:BBI11_01925 or lmay:DPV73_03925 or ssan:NX02_18145 or lmay:DPV73_01940 or dfl:DFE_0669 or shd:SUTH_02109 or lkm:EFP84_06165 or tpx:Turpa_1643 or lmay:DPV73_18710 or lep:Lepto7376_4199 or lbl:LBL_1826 or msa:Mycsm_05708 or ter:Tery_3999 or dfl:DFE_1957 or moc:BB934_03380 or lmay:DPV73_10950 or esj:SJ05684_b53010 or dar:Daro_1993 or oni:Osc7112_3985 or apm:HIMB5_00008340 or lbl:LBL_1908 or rga:RGR602_CH00817 or lep:Lepto7376_4113 or sok:D0B54_20820 or rbm:TEF_07415 or suli:C1J05_06510 or len:LEP3755_10520 or seon:BWZ22_11605 or lmay:DPV73_09295 or camu:CA2015_3809 or oac:Oscil6304_5106 or lwl:FHG68_03980 or spkc:KC8_06955 or lmay:DPV73_02980 or mic:Mic7113_6168 or laj:A0128_16915 or lwl:FHG68_02755 or lmay:DPV73_12440 or oxy:HCG48_22930 or lbj:LBJ_0722 or lil:LA_3843 or pana:BBH88_02045 or lbl:LBL_0018 or rhl:LPU83_pLPU83d0820 or dol:Dole_0034 or oxy:HCG48_15465 or rev:HUE57_01805 or lwl:FHG68_07945 or laj:A0128_20760 or bof:FQV39_14950 or sur:STAUR_4866 or moc:BB934_28650 or lbl:LBL_2943 or lbl:LBL_0931 or lbl:LBL_1109 or marb:CJ263_19585 or cmr:Cycma_3864 or doa:AXF15_00100 or hau:Haur_0605 or lfs:HFV01_24045

3. Adenosine 3',5'-Phosphate 5'-Nucleotidohydrolase, Nucleus (rxn35432_c), EC 3.1.4.17, 3.1.4.53
   H2O + cAMP → AMP + H+  (cytosol)
   Genes: cpb:Cphamn1_0616 or metb:AW729_01355 or sus:Acid_2404

4. Guanylate Cyclase, Nucleus (rxn35443_c), EC 4.6.1.1, 4.6.1.2
   GTP → cGMP + PPi + H+  (cytosol)
   Genes: lgt:E4T54_05160 or arp:NIES39_E02730 or pmat:BBI11_01925 or lmay:DPV73_03925 or ssan:NX02_18145 or lmay:DPV73_01940 or dfl:DFE_0669 or shd:SUTH_02109 or lkm:EFP84_06165 or tpx:Turpa_1643 or lmay:DPV73_18710 or lep:Lepto7376_4199 or lbl:LBL_1826 or msa:Mycsm_05708 or ter:Tery_3999 or dfl:DFE_1957 or moc:BB934_03380 or lmay:DPV73_10950 or esj:SJ05684_b53010 or dar:Daro_1993 or oni:Osc7112_3985 or apm:HIMB5_00008340 or lbl:LBL_1908 or rga:RGR602_CH00817 or lep:Lepto7376_4113 or sok:D0B54_20820 or rbm:TEF_07415 or suli:C1J05_06510 or len:LEP3755_10520 or seon:BWZ22_11605 or lmay:DPV73_09295 or camu:CA2015_3809 or oac:Oscil6304_5106 or lwl:FHG68_03980 or spkc:KC8_06955 or lmay:DPV73_02980 or mic:Mic7113_6168 or laj:A0128_16915 or lwl:FHG68_02755 or lmay:DPV73_12440 or oxy:HCG48_22930 or lbj:LBJ_0722 or lil:LA_3843 or pana:BBH88_02045 or lbl:LBL_0018 or rhl:LPU83_pLPU83d0820 or dol:Dole_0034 or oxy:HCG48_15465 or rev:HUE57_01805 or lwl:FHG68_07945 or laj:A0128_20760 or bof:FQV39_14950 or sur:STAUR_4866 or moc:BB934_28650 or lbl:LBL_2943 or lbl:LBL_0931 or lbl:LBL_1109 or marb:CJ263_19585 or cmr:Cycma_3864 or doa:AXF15_00100 or hau:Haur_0605 or lfs:HFV01_24045

5. GTP diphosphohydrolase (diphosphate-forming) (rxn33568_c), EC 3.6.1.19, 3.6.1.8
   H2O + GTP → GMP + PPi + 2 H+  (cytosol)
   Genes: bsun:A4G13_10170 or lbl:LBL_0196

6. Guanylate Kinase (rxn32176_c), EC 2.7.4.8
   ATP + H+ + GMP ⇌ ADP + GDP  (cytosol)
   Genes: lbj:LBJ_1615

7. 5'-AMP nucleotidase (rxn30908_c), EC 3.1.3.5
   H2O + GMP ⇌ Guanosine + Phosphate  (cytosol)
   Genes: lbl:LBL_0610 or pib:BBD41_29180

8. ATP Pyrophosphatase (rxn33891_c), EC 3.6.1.8
   H2O + ATP → PPi + AMP + 2 H+  (cytosol)
   Genes: bsun:A4G13_10170

9. Sulfate Adenylyltransferase (rxn33490_c), EC 2.7.7.4
   APS + PPi → Sulfate + ATP  (cytosol)
   Genes: malg:MALG_02854 or nmv:NITMOv2_0338 or pmob:HG718_01310 or rpt:Rpal_0824 or azc:AZC_0928 or lbj:LBJ_2841 or lbl:LBL_0231 or aeh:Mlg_1260 or cdq:BOQ54_18705 or oca:OCAR_7391 or gao:A2G06_08380 or mno:Mnod_1799 or mtea:DK419_27425

10. Phosphoribosylaminoimidazole-Succinocarboxamide Synthetase (rxn37546_c), EC 6.3.2.6
   5'-Phosphoribosyl-4-carboxy-5-aminoimidazole + ATP + L-Aspartate → SAICAR + ADP + Phosphate + 2 H+  (cytosol)
   Genes: lbj:LBJ_0698

11. 6-N-(1,2-Dicarboxyethyl)Amp Amp-Lyase (rxn35698_c), EC 4.3.2.2
   SAICAR ⇌ Fumarate + AICAR  (cytosol)
   Genes: lbl:LBL_2237

12. 6-N-(1,2-dicarboxyethyl)AMP AMP-lyase (rxn27708_c), EC 4.3.2.2
   Adenylosuccinate ⇌ AMP + Fumarate  (cytosol)
   Genes: lbl:LBL_2237

13. 10-Formyltetrahydrofolate:5'-phosphoribosyl-5-amino-4- (rxn27692_c), EC 2.1.2.3
   10-Formyltetrahydrofolate + AICAR ⇌ FAICAR + Tetrahydrofolate  (cytosol)
   Genes: lbj:LBJ_1329

14. Phosphoribosylglycinamide Formyltransferase (rxn32750_c), EC 2.1.2.2
   10-Formyltetrahydrofolate + GAR ⇌ H+ + Tetrahydrofolate + N-Formyl-GAR  (cytosol)
   Genes: lbj:LBJ_1330 or lbj:LBJ_2952

15. Phosphoribosylformylglycinamidine Synthase (rxn32174_c), EC 6.3.5.3
   H2O + ATP + L-Glutamine + N-Formyl-GAR → ADP + Phosphate + L-Glutamate + H+ + 5'-Phosphoribosylformylglycinamidine  (cytosol)
   Genes: tnr:Thena_1233

16. Phosphoribosylformylglycinamidine Cyclo-Ligase (rxn32851_c), EC 6.3.3.1
   5'-Phosphoribosylformylglycinamidine + ATP ⇌ AIR + ADP + Phosphate + H+  (cytosol)
   Genes: lbl:LBL_0817

17. 5-Amino-1-(5-Phospho-D-Ribosyl)Imidazole:Carbon-Dioxide Ligase (Adp-Forming) (rxn05114_c), EC 6.3.4.18
   ATP + H2CO3 + AIR → 5-phosphoribosyl-5-carboxyaminoimidazole + ADP + Phosphate + 2 H+  (cytosol)
   Genes: lbl:LBL_2072

18. IMP 1,2-hydrolase (decyclizing) (rxn30710_c), EC 2.1.2.3, 3.5.4.10
   FAICAR → IMP + H2O  (cytosol)
   Genes: lbj:LBJ_1329

19. 5'-AMP nucleotidase (rxn30907_c), EC 3.1.3.5, 3.1.3.99
   H2O + IMP ⇌ Phosphate + Inosine  (cytosol)
   Genes: lbl:LBL_0610 or pib:BBD41_29180

20. Adenosine Deaminase (rxn31942_c), EC 3.5.4.4
   Adenosine + H2O + H+ ⇌ Inosine + NH3  (cytosol)
   Genes: pxv:FXF36_01135 or ssm:Spirs_4303

21. IMP dehydrogenase (rxn27944_c), EC 1.1.1.205
   H2O + NAD + IMP ⇌ NADH + H+ + XMP  (cytosol)
   Genes: ftu:FTT_1317c or lbj:LBJ_1530

22. Gmp Synthetase (rxn27919_c), EC 6.3.4.1, 6.3.5.2
   ATP + NH3 + XMP → PPi + AMP + 3 H+ + GMP  (cytosol)
   Genes: lbj:LBJ_1923 or xar:XB05_05130

23. GMP synthase (rxn38134_c), EC 6.3.5.2
   H2O + ATP + L-Glutamine + XMP → PPi + AMP + L-Glutamate + 3 H+ + GMP  (cytosol)
   Genes: lbj:LBJ_1923 or xar:XB05_05130

24. Xanthosine 5'-Phosphate Phosphohydrolase (rxn33762_c), EC 3.1.3.5
   H2O + XMP → Xanthosine + Phosphate  (cytosol)
   Genes: lbl:LBL_0610 or pib:BBD41_29180

25. ADENYLOSUCCINATE-SYNTHASE-RXN (rxn27686_c), EC 6.3.4.4
   GTP + L-Aspartate + IMP → Phosphate + GDP + 2 H+ + Adenylosuccinate  (cytosol)
   Genes: lbj:LBJ_2686

26. Hypoxanthine Phosphoribosyltransferase (rxn32969_c), EC 2.4.2.8
   HYXN + PRPP → PPi + H+ + IMP  (cytosol)
   Genes: lbj:LBJ_2933 or paeu:BN889_05176

27. Diphosphate 5-Phospho-Alpha-D-Ribosyltransferase (rxn32386_c), EC 2.4.2.22, 2.4.2.7, 2.4.2.8
   PRPP + Guanine → PPi + H+ + GMP  (cytosol)
   Genes: lbj:LBJ_2933 or paeu:BN889_05176 or lbj:LBJ_4170 or syf:Synpcc7942_2454

28. Xmp:Pyrophosphate Phosphoribosyltransferase (rxn33365_c), EC 2.4.2.22, 2.4.2.8
   XAN + PRPP → XMP + PPi + H+  (cytosol)
   Genes: lbj:LBJ_2933 or paeu:BN889_05176

29. GTP:pyruvate 2-O-phosphotransferase (rxn35442_c), EC 2.7.1.40
   GDP + Phosphoenolpyruvate + H+ ⇌ Pyruvate + GTP  (cytosol)
   Genes: lbj:LBJ_2288 or lbj:LBJ_4253

30. dATP:pyruvate O2-phosphotransferase (rxn35430_c), EC 2.7.1.40
   dGDP + Phosphoenolpyruvate + H+ ⇌ dGTP + Pyruvate  (cytosol)
   Genes: lbj:LBJ_2288 or lbj:LBJ_4253

31. dATP:pyruvate 2-O-phosphotransferase (rxn35439_c), EC 2.7.1.40
   dADP + Phosphoenolpyruvate + H+ ⇌ dATP + Pyruvate  (cytosol)
   Genes: lbj:LBJ_2288 or lbj:LBJ_4253

32. Dadp Phosphotransferase (rxn31847_c), EC 2.7.4.6
   ATP + dADP ⇌ ADP + dATP  (cytosol)
   Genes: lbj:LBJ_2883

33. dGTP triphosphohydrolase (rxn01352_c), EC 3.1.5.1
   H2O + dGTP ⇌ Deoxyguanosine + H+ + Triphosphate  (cytosol)
   Genes: lbj:LBJ_1337

34. 2'-Deoxyguanosine 5'-triphosphate diphosphohydrolase (rxn32974_c), EC 3.6.1.-, 3.6.1.19
   H2O + dGTP → dGMP + PPi + 2 H+  (cytosol)
   Genes: lbl:LBL_0196

35. Dgmp Phosphotransferase (rxn32939_c), EC 2.7.4.12, 2.7.4.8
   ATP + H+ + dGMP ⇌ ADP + dGDP  (cytosol)
   Genes: lbj:LBJ_1615

36. Dgdp Phosphotransferase (rxn33383_c), EC 2.7.4.6
   ATP + dGDP ⇌ ADP + dGTP  (cytosol)
   Genes: lbj:LBJ_2883

37. 2'-Deoxyguanosine 5'-diphosphate:oxidized-thioredoxin (rxn30429_c), EC 1.17.4.1
   GDP + trdrd ⇌ H2O + dGDP + trdox  (cytosol)
   Genes: lbj:LBJ_1270

38. 2'-Deoxyadenosine 5'-diphosphate:oxidized-thioredoxin (rxn30428_c), EC 1.17.4.1
   ADP + trdrd ⇌ H2O + dADP + trdox  (cytosol)
   Genes: lbj:LBJ_1270

39. Atp:Damp Phosphotransferase (rxn32473_c), EC 2.7.4.11, 2.7.4.3
   dAMP + ATP + H+ ⇌ ADP + dADP  (cytosol)
   Genes: lbj:LBJ_2638

40. 2'-Deoxyguanosine 5'-monophosphate phosphohydrolase (rxn32378_c), EC 3.1.3.5
   H2O + dGMP → Phosphate + Deoxyguanosine  (cytosol)
   Genes: lbl:LBL_0610 or pib:BBD41_29180

41. Adenylylsulfate Kinase (rxn27688_c), EC 2.7.1.25
   ATP + APS ⇌ ADP + 3-phosphoadenylylsulfate + H+  (cytosol)
   Genes: nmv:NITMOv2_0338 or pmob:HG718_01310 or rpt:Rpal_0824 or azc:AZC_0928 or cdq:BOQ54_18705 or oca:OCAR_7391

42. Gtp Diphosphokinase (rxn33193_c), EC 2.7.6.5
   ATP + GTP ⇌ Guanosine 5'-triphosphate,3'-diphosphate + AMP + 2 H+  (cytosol)
   Genes: lbj:LBJ_0842

43. Guanosine-5'-Triphosphate,3'-Diphosphate Pyrophosphatase (rxn33412_c), EC 3.6.1.11, 3.6.1.40
   H2O + Guanosine 5'-triphosphate,3'-diphosphate → Phosphate + H+ + Guanosine 3',5'-bis(diphosphate)  (cytosol)
   Genes: lbj:LBJ_1742

44. Guanosine-3',5'-bis(diphosphate) 3'-pyrophosphohydrolase (rxn33062_c), EC 3.1.7.2
   Guanosine 3',5'-bis(diphosphate) + H2O → PPi + GDP  (cytosol)
   Genes: lbj:LBJ_0842

45. XTP pyrophosphohydrolase (rxn01962_c), EC 3.6.1.-, 3.6.1.19, 3.6.1.66
   XTP + H2O → PPi + 2 H+ + XMP  (cytosol)
   Genes: lbl:LBL_0196

46. APS:ATP adenylyltransferase (rxn35431_c), EC 2.7.7.53
   ATP + APS → AppppA + Sulfate + H+  (cytosol)
   Genes: mdu:MDUV_43190 or lbl:LBL_2597 or tga:TGAM_2041

47. ADP:ATP adenylyltransferase (rxn35428_c), EC 2.7.7.53
   ATP + ADP → Phosphate + H+ + AppppA  (cytosol)
   Genes: mdu:MDUV_43190 or lbl:LBL_2597 or tga:TGAM_2041

48. Adp-Ribose Pyrophosphatase (rxn28560_c), EC 3.6.1.-, 3.6.1.13, 3.6.1.21
   ADPribose + H2O → ribose-5-phosphate + AMP + 2 H+  (cytosol)
   Genes: lbj:LBJ_2308

49. Adenylokinase (rxn27685_c), EC 2.7.4.3
   ATP + AMP + H+ ⇌ 2 ADP  (cytosol)
   Genes: lbj:LBJ_2638

50. 5'-Nucleotidase (rxn31973_c), EC 3.1.3.5
   H2O + AMP → Phosphate + Adenosine  (cytosol)
   Genes: lbl:LBL_0610 or pib:BBD41_29180

51. Purine Nucleoside Phosphorylase (rxn30188_c), EC 2.4.2.1
   Phosphate + Adenosine ⇌ Adenine + Ribose 1-phosphate  (cytosol)
   Genes: lbj:LBJ_2734

52. ADENPRIBOSYLTRAN-RXN (rxn38024_c), EC 2.4.2.7, 2.4.2.8
   PRPP + Adenine → PPi + AMP + H+  (cytosol)
   Genes: lbj:LBJ_2933 or paeu:BN889_05176 or lbj:LBJ_4170 or syf:Synpcc7942_2454

53. Inosine:Phosphate Alpha-D-Ribosyltransferase (rxn01358_c), EC 2.4.2.1, 2.4.2.15
   HYXN + Ribose 1-phosphate → Phosphate + Inosine  (cytosol)
   Genes: lbj:LBJ_2734

54. Purine Nucleoside Phosphorylase (rxn30189_c), EC 2.4.2.1, 2.4.2.15
   Guanine + Ribose 1-phosphate → Phosphate + Guanosine  (cytosol)
   Genes: lbj:LBJ_2734

55. Xanthosine:Orthophosphate Ribosyltransferase (rxn33382_c), EC 2.4.2.-, 2.4.2.1
   XAN + Ribose 1-phosphate → Phosphate + Xanthosine  (cytosol)
   Genes: lbj:LBJ_2734

56. rxn01375 (rxn01375_c), EC 3.6.1.21
   H2O + ADPribose ⇌ AMP + 2 H+ + Ribose 1-phosphate  (cytosol)

57. 2'-Deoxyadenosine 5'-monophosphate phosphohydrolase (rxn33474_c), EC 3.1.3.5
   H2O + dAMP → Phosphate + Deoxyadenosine  (cytosol)
   Genes: lbl:LBL_0610 or pib:BBD41_29180

58. Deoxyadenosine Aminohydrolase (rxn32204_c), EC 3.5.4.4
   Deoxyadenosine + H2O + H+ ⇌ Deoxyinosine + NH3  (cytosol)
   Genes: pxv:FXF36_01135 or ssm:Spirs_4303

59. 5-carboxyamino-1-(5-phospho-D-ribosyl)imidazole carboxymutase (rxn05115_c), EC 5.4.99.18
   5'-Phosphoribosyl-4-carboxy-5-aminoimidazole → 5-phosphoribosyl-5-carboxyaminoimidazole + H+  (cytosol)
   Genes: lbj:LBJ_0962

60. Glutamine Ribosylpyrophosphate 5-Phosphate Amidotransferase (rxn28100_c), EC 2.4.2.14
   H2O + L-Glutamine + PRPP → PPi + L-Glutamate + H+ + 5-Phosphoribosylamine  (cytosol)
   Genes: lbl:LBL_2889 or mpz:Marpi_0383 or mhu:Mhun_3061

61. Phosphoribosylglycinamide Synthetase (rxn27916_c), EC 6.3.4.13
   5-Phosphoribosylamine + ATP + Glycine → ADP + Phosphate + H+ + GAR  (cytosol)
   Genes: lbj:LBJ_0530

62. 1-(5'-Phosphoribosyl)-5-Amino-4-Imidazolecarboxamide:Pyrophosphate Phosphoribosyltransferase (rxn03039_c), EC 2.4.2.7
   5-Amino-4-imidazolecarboxyamide + PRPP → AICAR + PPi + H+  (cytosol)
   Genes: lbj:LBJ_4170 or syf:Synpcc7942_2454

63. ATP:IDP phosphotransferase (rxn33573_c), EC 2.7.4.6
   ATP + IDP ⇌ ADP + ITP  (cytosol)
   Genes: lbj:LBJ_2883

64. Inosine 5'-triphosphate pyrophosphohydrolase (rxn32148_c), EC 3.6.1.-, 3.6.1.19, 3.6.1.8
   ITP + H2O → PPi + 2 H+ + IMP  (cytosol)
   Genes: bsun:A4G13_10170 or lbl:LBL_0196

65. ATP:ADP phosphatransferase (rxn14393_c)
   →
   Genes: lbj:LBJ_2883 Closed in the default model.

66. Gdp Phosphotransferase (rxn33024_c), EC 2.7.4.6
   ATP + GDP ⇌ ADP + GTP  (cytosol)
   Genes: lbj:LBJ_2883

67. Atp:Didp Phosphotransferase (rxn02517_c), EC 2.7.4.6
   dIDP + ATP ⇌ dITP + ADP  (cytosol)
   Genes: lbj:LBJ_2883

68. 2'-Deoxyinosine-5'-triphosphate pyrophosphohydrolase (rxn02518_c), EC 3.6.1.-, 3.6.1.19
   dITP + H2O → dIMP + PPi + 2 H+  (cytosol)
   Genes: lbl:LBL_0196

Genes: lbl:LBL_2491, bsun:A4G13_10170, lbj:LBJ_1480, ote:Oter_4394, lgt:E4T54_05160, arp:NIES39_E02730, pmat:BBI11_01925, lmay:DPV73_03925, ssan:NX02_18145, lmay:DPV73_01940, dfl:DFE_0669, shd:SUTH_02109, lkm:EFP84_06165, tpx:Turpa_1643, lmay:DPV73_18710, lep:Lepto7376_4199, lbl:LBL_1826, msa:Mycsm_05708, ter:Tery_3999, dfl:DFE_1957, moc:BB934_03380, lmay:DPV73_10950, esj:SJ05684_b53010, dar:Daro_1993, oni:Osc7112_3985, apm:HIMB5_00008340, lbl:LBL_1908, rga:RGR602_CH00817, lep:Lepto7376_4113, sok:D0B54_20820, rbm:TEF_07415, suli:C1J05_06510, len:LEP3755_10520, seon:BWZ22_11605, lmay:DPV73_09295, camu:CA2015_3809, oac:Oscil6304_5106, lwl:FHG68_03980, spkc:KC8_06955, lmay:DPV73_02980, mic:Mic7113_6168, laj:A0128_16915, lwl:FHG68_02755, lmay:DPV73_12440, oxy:HCG48_22930, lbj:LBJ_0722, lil:LA_3843, pana:BBH88_02045, lbl:LBL_0018, rhl:LPU83_pLPU83d0820, dol:Dole_0034, oxy:HCG48_15465, rev:HUE57_01805, lwl:FHG68_07945, laj:A0128_20760, bof:FQV39_14950, sur:STAUR_4866, moc:BB934_28650, lbl:LBL_2943, lbl:LBL_0931, lbl:LBL_1109, marb:CJ263_19585, cmr:Cycma_3864, doa:AXF15_00100, hau:Haur_0605, lfs:HFV01_24045, lbj:LBJ_1329, lbl:LBL_0196, malg:MALG_02854, nmv:NITMOv2_0338, pmob:HG718_01310, rpt:Rpal_0824, azc:AZC_0928, lbj:LBJ_2841, lbl:LBL_0231, aeh:Mlg_1260, cdq:BOQ54_18705, oca:OCAR_7391, gao:A2G06_08380, mno:Mnod_1799, mtea:DK419_27425, lbj:LBJ_0698, lbj:LBJ_2933, paeu:BN889_05176, lbj:LBJ_4170, syf:Synpcc7942_2454, lbj:LBJ_2288, lbj:LBJ_4253, lbl:LBL_0817, lbj:LBJ_1337, lbj:LBJ_0842, mdu:MDUV_43190, lbl:LBL_2597, tga:TGAM_2041, lbj:LBJ_1615, lbj:LBJ_1330, lbj:LBJ_2952, lbj:LBJ_2308, lbj:LBJ_2638, lbj:LBJ_1923, xar:XB05_05130, lbj:LBJ_0530, pxv:FXF36_01135, ssm:Spirs_4303, lbl:LBL_0610, pib:BBD41_29180, cpb:Cphamn1_0616, metb:AW729_01355, sus:Acid_2404, ftu:FTT_1317c, lbj:LBJ_1530, lbj:LBJ_0962, lbl:LBL_2237, lbl:LBL_2889, mpz:Marpi_0383, mhu:Mhun_3061, tnr:Thena_1233, lbj:LBJ_2883, lbj:LBJ_2686, lbj:LBJ_1742, lbj:LBJ_2734, lbj:LBJ_1270, lbl:LBL_2072